AGORA2 Escherichia coli 180200: Glutathione metabolism
Organism: Escherichia coli 180200
12 reactions and 23 genes.

1. Alanyl Aminopeptidase (Cys-Gly) (AMPTASECG), EC 3.4.11.1, 3.4.11.2, 3.4.11.23, 3.4.13.-, 3.4.13.18
   L-cysteinylglycine + Water -> L-cysteine + Glycine  (cytosol)
   Genes: (EC180200_RS02740 or WP_001018194.1) or EC180200_RS24935 or EC180200_RS14615 or EC180200_RS06980 or EC180200_RS03195 or EC180200_RS06215 or EC180200_RS15235 or (EC180200_RS25530 or EC180200_RS06215)

2. Gamma-Glutamylcysteine Synthetase (GLUCYS), EC 6.3.2.2
   ATP + L-cysteine + L-glutamate -> ADP + gamma-L-Glutamyl-L-cysteine + proton + hydrogenphosphate  (cytosol)
   Genes: WP_001390553.1 or WP_001130621.1 or EC180200_RS15915

3. Glutathione Synthetase (GTHS), EC 6.3.2.3
   ATP + gamma-L-Glutamyl-L-cysteine + Glycine -> ADP + Reduced glutathione + proton + hydrogenphosphate  (cytosol)
   Genes: EC180200_RS17435 or WP_000593273.1

4. Glutathione: 15-HPETE oxidoreductase (GOR)
   15(S)-HPETE(1-) + 2 Reduced glutathione <-> Oxidized glutathione + Water + (15S)-15-Hydroxy-5,8,11-cis-13-trans-eicosatetraenoate  (cytosol)
   Genes: EC180200_RS11105 or WP_001154187.1

5. glutathione disulfide reductase (GTHRD), EC 1.8.1.7
   2 Reduced glutathione + Nicotinamide adenine dinucleotide phosphate <-> Oxidized glutathione + proton + Nicotinamide adenine dinucleotide phosphate - reduced  (cytosol)
   Genes: WP_000160808.1 or EC180200_RS20630

6. Glutathione Peroxidase (GTHP), EC 1.11.1.9
   2 Reduced glutathione + Hydrogen peroxide -> Oxidized glutathione + 2 Water  (cytosol)
   Genes: (WP_001154187.1 or EC180200_RS11105) or (WP_001154187.1 or EC180200_RS11105)

7. Glutathione:poly(4-glutamyl-cysteinyl)glycine 4-glutamylcysteinyltransferase (PGCGGCT)
   (gamma-Glutamylcysteine)n-glycine + Reduced glutathione <-> [Glu(-Cys)]n+1-Gly + Glycine  (cytosol)
   Genes: WP_000595073.1

8. 5-Oxoproline Amidohydrolase (ATP-Hydrolysing) (Ir) (OPAHir), EC 3.5.2.9
   5-oxoprolinate + ATP + 2 Water -> ADP + L-glutamate + proton + hydrogenphosphate  (cytosol)
   Genes: EC180200_RS17380 or WP_000105566.1

9. (5-Glutamyl)-peptide:amino-acid 5-glutamyltransferase (5GLUP5T1), EC 2.3.2.2
   L-3-Cyanoalanine + L-glutamate + proton <-> gamma-Glutamyl-beta-cyanoalanine + Water  (cytosol)
   Genes: EC180200_RS20315

10. (5-Glutamyl)-peptide:amino-acid 5-glutamyltransferase (5GLUP5T2), EC 2.3.2.2
   L-3-Cyanoalanine + L-glutamate + 2 proton -> gamma-Glutamyl-3-aminopropiononitrile + Carbon dioxide + Water  (cytosol)
   Genes: EC180200_RS20315

11. Gamma-glutamyltransferase (GGTA), EC 2.3.2.2
   L-cysteinylglycine + L-glutamate -> Reduced glutathione + Water  (cytosol)
   Genes: EC180200_RS20315

12. trypanothione:hydroperoxide oxidoreductase (TPTHOR)
   N1,N8-Bis(glutathionyl)spermidine + Hydroperoxide <-> Water + ROH + Trypanothione disulfide  (cytosol)
   Genes: WP_001068682.1

Genes: EC180200_RS20315, EC180200_RS02740, WP_001018194.1, EC180200_RS24935, EC180200_RS14615, EC180200_RS06980, EC180200_RS03195, EC180200_RS06215, EC180200_RS15235, EC180200_RS25530, WP_001390553.1, WP_001130621.1, EC180200_RS15915, EC180200_RS11105, WP_001154187.1, WP_000160808.1, EC180200_RS20630, EC180200_RS17435, WP_000593273.1, EC180200_RS17380, WP_000105566.1, WP_000595073.1, WP_001068682.1